Citrate cycle (TCA cycle) - Vibrio cholerae O1 M66-2
KEGG pathway vcm00020
Organism: Vibrio cholerae O1 M66-2 (Prokaryotes > Bacteria > other Gammaproteobacteria > Vibrio)
The steps and any description are KEGG's general ones. This genome's genes are matched to them by orthology.
Class: Metabolism > Carbohydrate metabolism

The citrate cycle (TCA cycle, Krebs cycle) is an important aerobic pathway for the final steps of the oxidation of carbohydrates and fatty acids. The cycle starts with acetyl-CoA, the activated form of acetate, derived from glycolysis and pyruvate oxidation for carbohydrates and from beta oxidation of fatty acids. The two-carbon acetyl group in acetyl-CoA is transferred to the four-carbon compound of oxaloacetate to form the six-carbon compound of citrate. In a series of reactions two carbons in citrate are oxidized to CO2 and the reaction pathway supplies NADH for use in the oxidative phosphorylation and other metabolic processes. The pathway also supplies important precursor metabolites including 2-oxoglutarate. At the end of the cycle the remaining four-carbon part is transformed back to oxaloacetate. According to the genome sequence data, many organisms seem to lack genes for the full cycle, but contain genes for specific segments.

## Citrate cycle (TCA cycle, Krebs cycle) (module M00009, complete in this genome)
(1) Acetyl-CoA + Oxaloacetate <=> Citrate. Citrate + CoA <=> Acetyl-CoA + H2O + Oxaloacetate (R00351, EC 2.3.3.1). Catalysed by citrate synthase: gltA (VCM66_2016).
(2) Citrate <=> Isocitrate. Citrate <=> cis-Aconitate + H2O (R01325, EC 4.2.1.3). Catalysed by aconitate hydratase 2 / 2-methylisocitrate dehydratase: acnB (VCM66_0562). Then: Isocitrate <=> cis-Aconitate + H2O (R01900, EC 4.2.1.3). Catalysed by aconitate hydratase 2 / 2-methylisocitrate dehydratase: acnB. Alternatively: Citrate <=> Isocitrate (R01324, EC 4.2.1.3). Catalysed by aconitate hydratase 2 / 2-methylisocitrate dehydratase: acnB.
(3) Isocitrate => 2-Oxoglutarate. Isocitrate + NADP+ <=> Oxalosuccinate + NADPH + H+ (R01899, EC 1.1.1.42). Catalysed by isocitrate dehydrogenase: icd (VCM66_1097). Then: Oxalosuccinate <=> 2-Oxoglutarate + CO2 (R00268, EC 1.1.1.42). Catalysed by isocitrate dehydrogenase: icd. Alternatively: Isocitrate + NADP+ <=> 2-Oxoglutarate + CO2 + NADPH + H+ (R00267, EC 1.1.1.42). Catalysed by isocitrate dehydrogenase: icd.
(4) 2-Oxoglutarate + Enzyme N6-(lipoyl)lysine => [Dihydrolipoyllysine-residue succinyltransferase] S-succinyldihydrolipoyllysine. 2-Oxoglutarate + Thiamin diphosphate <=> 3-Carboxy-1-hydroxypropyl-ThPP + CO2 (R00621, EC 1.2.4.2). Catalysed by 2-oxoglutarate dehydrogenase E1 component: sucA (VCM66_2011). Then: 3-Carboxy-1-hydroxypropyl-ThPP + Enzyme N6-(lipoyl)lysine <=> [Dihydrolipoyllysine-residue succinyltransferase] S-succinyldihydrolipoyllysine + Thiamin diphosphate (R03316, EC 1.2.4.2). Catalysed by 2-oxoglutarate dehydrogenase E1 component: sucA. Alternatively: 2-Oxoglutarate + Enzyme N6-(lipoyl)lysine <=> [Dihydrolipoyllysine-residue succinyltransferase] S-succinyldihydrolipoyllysine + CO2 (R01700, EC 1.2.4.2). Catalysed by 2-oxoglutarate dehydrogenase E1 component: sucA.
(5) [Dihydrolipoyllysine-residue succinyltransferase] S-succinyldihydrolipoyllysine <=> Succinyl-CoA + Enzyme N6-(dihydrolipoyl)lysine. Succinyl-CoA + Enzyme N6-(dihydrolipoyl)lysine <=> CoA + [Dihydrolipoyllysine-residue succinyltransferase] S-succinyldihydrolipoyllysine (R02570, EC 2.3.1.61). Catalysed by 2-oxoglutarate dehydrogenase E2 component (dihydrolipoamide succinyltransferase): sucB (VCM66_2010).
(6) Enzyme N6-(dihydrolipoyl)lysine <=> Enzyme N6-(lipoyl)lysine. Enzyme N6-(dihydrolipoyl)lysine + NAD+ <=> Enzyme N6-(lipoyl)lysine + NADH + H+ (R07618, EC 1.8.1.4). Catalysed by dihydrolipoyl dehydrogenase: VCM66_2558, lpdA (VCM66_2335).
(7) Succinyl-CoA <=> Succinate. ATP + Succinate + CoA <=> ADP + Orthophosphate + Succinyl-CoA (R00405, EC 6.2.1.5). Catalysed by succinyl-CoA synthetase alpha subunit: sucD (VCM66_2008); succinyl-CoA synthetase beta subunit: sucC (VCM66_2009).
(8) Succinate <=> Fumarate. Quinone + Succinate <=> Hydroquinone + Fumarate (R02164, EC 1.3.5.1). Catalysed by succinate dehydrogenase flavoprotein subunit: sdhA (VCM66_2013); succinate dehydrogenase iron-sulfur subunit: sdhB (VCM66_2012); succinate dehydrogenase cytochrome b subunit: sdhC (VCM66_2015); succinate dehydrogenase membrane anchor subunit: sdhD (VCM66_2014); succinate dehydrogenase flavoprotein subunit: frdA (VCM66_2576); succinate dehydrogenase iron-sulfur subunit: frdB (VCM66_2577); succinate dehydrogenase subunit C: frdC (VCM66_2578); succinate dehydrogenase subunit D: frdD (VCM66_2579).
(9) Fumarate <=> (S)-Malate. (S)-Malate <=> Fumarate + H2O (R01082, EC 4.2.1.2). Catalysed by fumarate hydratase, class I: VCM66_1259; fumarate hydratase, class II: fumC (VCM66_1513).
(10) (S)-Malate <=> Oxaloacetate. (S)-Malate + NAD+ <=> Oxaloacetate + NADH + H+ (R00342, EC 1.1.1.37). Catalysed by malate dehydrogenase: mdh (VCM66_0417).

## Pyruvate oxidation, pyruvate => acetyl-CoA (module M00307, complete in this genome)
(1) Pyruvate + Thiamin diphosphate => 2-(alpha-Hydroxyethyl)thiamine diphosphate. Pyruvate + Thiamin diphosphate <=> 2-(alpha-Hydroxyethyl)thiamine diphosphate + CO2 (R00014, EC 1.2.4.1). Catalysed by pyruvate dehydrogenase E1 component: aceE (VCM66_2337).
(2) 2-(alpha-Hydroxyethyl)thiamine diphosphate + Enzyme N6-(lipoyl)lysine <=> [Dihydrolipoyllysine-residue acetyltransferase] S-acetyldihydrolipoyllysine + Thiamin diphosphate (R03270, EC 1.2.4.1). Catalysed by pyruvate dehydrogenase E1 component: aceE.
(3) [Dihydrolipoyllysine-residue acetyltransferase] S-acetyldihydrolipoyllysine <=> Acetyl-CoA + Enzyme N6-(dihydrolipoyl)lysine. Acetyl-CoA + Enzyme N6-(dihydrolipoyl)lysine <=> CoA + [Dihydrolipoyllysine-residue acetyltransferase] S-acetyldihydrolipoyllysine (R02569, EC 2.3.1.12). Catalysed by pyruvate dehydrogenase E2 component (dihydrolipoyllysine-residue acetyltransferase): aceF (VCM66_2336).
Alternative to steps 1-3: Pyruvate => Acetyl-CoA. Pyruvate + CoA + NAD+ <=> Acetyl-CoA + CO2 + NADH + H+ (R00209, EC 1.2.1.104). Catalysed by pyruvate dehydrogenase E1 component: aceE; dihydrolipoyl dehydrogenase: VCM66_2558, lpdA; pyruvate dehydrogenase E2 component (dihydrolipoyllysine-residue acetyltransferase): aceF. Alternatively: 2 Reduced ferredoxin + Acetyl-CoA + CO2 + 2 H+ <=> 2 Oxidized ferredoxin + Pyruvate + CoA (R01196, EC 1.2.7.1). Catalysed by pyruvate-ferredoxin/flavodoxin oxidoreductase: ydbK (VCM66_A0489). Alternatively: Pyruvate + CoA + Oxidized flavodoxin <=> Acetyl-CoA + CO2 + Reduced flavodoxin (R10866, EC 1.2.8.1). Catalysed by pyruvate-ferredoxin/flavodoxin oxidoreductase: ydbK.
(4) Enzyme N6-(dihydrolipoyl)lysine <=> Enzyme N6-(lipoyl)lysine. Reaction R07618 (VCM66_2558, lpdA), as in step 6 of module M00009.

## Further reactions
Oxaloacetate => Phosphoenolpyruvate. ATP + Oxaloacetate <=> ADP + Phosphoenolpyruvate + CO2 (R00341, EC 4.1.1.49). Catalysed by phosphoenolpyruvate carboxykinase (ATP): pckA (VCM66_2658).

## Modules complete in this genome
Citrate cycle, first carbon oxidation, oxaloacetate => 2-oxoglutarate (M00010)
Citrate cycle, second carbon oxidation, 2-oxoglutarate => oxaloacetate (M00011)
Gluconeogenesis, oxaloacetate => fructose-6P (M00003)
Citrate cycle (TCA cycle, Krebs cycle) (M00009)
Pyruvate oxidation, pyruvate => acetyl-CoA (M00307)
Methylcitrate cycle (M00982)
